AGORA2 Bacteroides acidifaciens JCM 10556: Vitamin B12 metabolism
Organism: Bacteroides acidifaciens JCM 10556
6 reactions.

1. Cobinamide adenyltransferase (CBIAT), EC 2.5.1.17
   ATP + Cobinamide + proton <=> Adenosyl cobinamide + triphosphate(5-)  (cytosol)

2. Adenosyl cobinamide kinase (ADOCBIK), EC 2.7.1.156
   Adenosyl cobinamide + ATP => Adenosyl cobinamide phosphate + ADP + proton  (cytosol)

3. Adenosyl cobinamide phosphate guanyltransferase (ACBIPGT), EC 2.7.1.156
   Adenosyl cobinamide phosphate + GTP + proton => Adenosine-GDP-cobinamide + Diphosphate  (cytosol)

4. Adenosylcobalamin 5-phosphate synthase (ADOCBLS), EC 3.1.3.73
   Adenosine-GDP-cobinamide + N1-(alpha-D-ribosyl)-5,6-dimethylbenzimidazole => Adenosylcobalamin + GMP + proton  (cytosol)

5. Oxygen Independent coproporphyrinogen-III oxidase (CPPPGO2), EC 1.3.99.22
   2 S-Adenosyl-L-methionine + Coproporphyrinogen III => 2 Carbon dioxide + 2 5-Deoxyadenosine + 2 L-methionine + Protoporphyrinogen IX  (cytosol)

6. alpha-ribazole 5-phosphate phosphatase (RZ5PP), EC 3.1.3.-
   N1-(5-Phospho-alpha-D-ribosyl)-5,6-dimethylbenzimidazole + Water => hydrogenphosphate + N1-(alpha-D-ribosyl)-5,6-dimethylbenzimidazole  (cytosol)